One subsystem of Latilactobacillus_curvatus_ELA204029__testmultiplegenomes.RAST.fbamodel (TheMEMOLab/SalmonMicrobialGenomeAtlas_SMGA), a genome-scale metabolic model of Latilactobacillus curvatus: 9 reactions and 6 genes.
The model file names no subsystems; reactions are grouped by the subsystem or pathway that their identifiers have in BiGG, VMH, KEGG or MetaCyc, so a group may be only a fragment of its pathway.

1. 5,10-methylenetetrahydrofolate:NADP+ oxidoreductase, EC 1.5.1.5
   NADP + 5-10-Methylenetetrahydrofolate <=> NADPH + 5-10-Methenyltetrahydrofolate  (cytosol_0)
   Genes: Latilactobacillus_curvatus_ELA204029__testmultiplegenomes.RAST.CDS.468

2. 5,10-Methenyltetrahydrofolate 5-hydrolase(decyclizing), EC 3.5.4.9
   H2O + 5-10-Methenyltetrahydrofolate <=> H+ + 10-Formyltetrahydrofolate  (cytosol_0)
   Genes: Latilactobacillus_curvatus_ELA204029__testmultiplegenomes.RAST.CDS.468

3. rxn03005, EC 2.1.2.2
   2 H+ + Tetrahydrofolate + N-Formyl-GAR <=> H2O + 5-10-Methenyltetrahydrofolate + GAR  (cytosol_0)
   Genes: Latilactobacillus_curvatus_ELA204029__testmultiplegenomes.RAST.CDS.456

4. S Aminomethyldihydrolipoylprotein 6S tetrahydrofolate aminomethyltransferase ammonia forming, EC 2.1.2.10
   H2O + 5-10-Methenyltetrahydrofolate <=> H+ + 5-Formyltetrahydrofolate  (cytosol_0)
   Genes: Latilactobacillus_curvatus_ELA204029__testmultiplegenomes.RAST.CDS.597

5. 5-Formyltetrahydrofolate cyclo-ligase (ADP-forming), EC 6.3.3.2
   ATP + 5-Formyltetrahydrofolate => ADP + Phosphate + 5-10-Methenyltetrahydrofolate  (cytosol_0)
   Genes: Latilactobacillus_curvatus_ELA204029__testmultiplegenomes.RAST.CDS.727

6. Formate:tetrahydrofolate ligase (ADP-forming), EC 6.3.4.3
   ATP + Formate + Tetrahydrofolate => ADP + Phosphate + 10-Formyltetrahydrofolate  (cytosol_0)
   Genes: Latilactobacillus_curvatus_ELA204029__testmultiplegenomes.RAST.CDS.121

7. 5,6,7,8-Tetrahydrofolate:NADP+ oxidoreductase, EC 1.5.1.3
   NADP + Tetrahydrofolate <=> NADPH + H+ + Dihydrofolate  (cytosol_0)
   Genes: Latilactobacillus_curvatus_ELA204029__testmultiplegenomes.RAST.CDS.67

8. Dihydrofolate:NADP+ oxidoreductase, EC 1.5.1.3
   NADP + Dihydrofolate <=> NADPH + H+ + Folate  (cytosol_0)
   Genes: Latilactobacillus_curvatus_ELA204029__testmultiplegenomes.RAST.CDS.67

9. 5-methyltetrahydrofolate:NADP+ oxidoreductase, EC 1.5.1.20
   5-10-Methylenetetrahydrofolate + H+ + NADPH => NADP + 5-Methyltetrahydrofolate  (cytosol_0)
   Genes: unknown gene

Genes: Latilactobacillus_curvatus_ELA204029__testmultiplegenomes.RAST.CDS.468, Latilactobacillus_curvatus_ELA204029__testmultiplegenomes.RAST.CDS.727, Latilactobacillus_curvatus_ELA204029__testmultiplegenomes.RAST.CDS.121, Latilactobacillus_curvatus_ELA204029__testmultiplegenomes.RAST.CDS.456, Latilactobacillus_curvatus_ELA204029__testmultiplegenomes.RAST.CDS.597, Latilactobacillus_curvatus_ELA204029__testmultiplegenomes.RAST.CDS.67

Subsystem: One carbon pool by folate